Sulfur metabolism in Clostridium novyi (strain NT)
Subsystem of Path2Models BMID000000141252, a genome-scale metabolic model of Clostridium novyi (strain NT). It holds 4 reactions and 11 genes.
The model assigns no subsystems; reactions are grouped by the KEGG pathway of their KEGG reaction, so a group may be only a fragment of its pathway. Arrows are two-way because the pipeline did not curate directions.

1. O3-acetyl-L-serine:hydrogen-sulfide 2-amino-2-carboxyethyltransferase, EC 2.5.1.47, 2.5.1.49, 2.5.1.65, 4.2.99.8
   acetate + L-cysteine zwitterion <-> O-acetyl-L-serine zwitterion + hydrogen sulfide  (intracellular)
   Genes: cysK [NT01CX_0572] or MetaCyc_GH98_342_MONOMER or MetaCyc_GH98_2136_MONOMER

2. acetyl-CoA:L-serine O-acetyltransferase, EC 2.3.1.30
   CoA + O-acetyl-L-serine zwitterion <-> acetyl-CoA(4-) + L-serine  (intracellular)
   Genes: epsC [NT01CX_1391] or NT01CX_RS04505 [NT01CX_1782] or MetaCyc_GH98_523_MONOMER or MetaCyc_GH98_914_MONOMER

3. hydrogen-sulfide:acceptor oxidoreductase, EC 1.8.99.1
   3 H2O + hydrogen sulfide + an oxidized electron acceptor <-> 6 H(+) + AH2 + HSO(3)(-)  (intracellular)
   Genes: MetaCyc_GH98_1821_MONOMER or MetaCyc_GH98_1822_MONOMER or MetaCyc_GH98_1831_MONOMER

4. Succinyl-CoA:L-homoserine O-succinyltransferase, EC 2.3.1.46
   CoA + O-succinyl-L-homoserinate(1-) <-> L-homoserine zwitterion + succinyl-CoA(5-)  (intracellular)
   Genes: metA [NT01CX_1211]

Genes: cysK, MetaCyc_GH98_342_MONOMER, MetaCyc_GH98_2136_MONOMER, epsC, NT01CX_RS04505, MetaCyc_GH98_523_MONOMER, MetaCyc_GH98_914_MONOMER, metA, MetaCyc_GH98_1821_MONOMER, MetaCyc_GH98_1822_MONOMER, MetaCyc_GH98_1831_MONOMER